A KEGG organism pathway
Organism: Colossoma macropomum (tambaqui) (Eukaryotes > Animals > Fishes > Characiformes) (part 6 of 14)
Genes are placed on KEGG's reference pathway by orthology. The organism may not use every step.

Reaction sequence 87:
Step 1: Lactosylceramide <=> Lc3Cer. UDP-N-acetyl-D-glucosamine + Lactosylceramide <=> UDP + Lc3Cer (R05971, EC 2.4.1.206). Catalysed by beta-1,3-N-acetylglucosaminyltransferase 5: b3gnt5a (118819097), b3gnt5b (118825566).
Step 2: Lc3Cer <=> Lc4Cer. UDP-D-galactose + Lc3Cer <=> UDP + Lc4Cer (R06006, EC 2.4.1.86). Catalysed by beta-1,3-galactosyltransferase 1: b3galt1b (118806134), b3galt1a (118807828); beta-1,3-galactosyltransferase 2: 118803583, 118804641.

Reaction sequence 88:
Step 1: Starch <=> D-Glucose 1-phosphate. Starch + Orthophosphate <=> Amylose + D-Glucose 1-phosphate (R02111, EC 2.4.1.1). Catalysed by glycogen phosphorylase: pygl (118810664), pygma (118819737), pygb (118824211), pygmb (118825723); glycogen debranching enzyme: agla (118804701), 118822010.
Step 2: D-Glucose 1-phosphate <=> D-Glucose 6-phosphate (R08639, EC 5.4.2.2). Catalysed by phosphoglucomutase: pgm1, 118826497.

Reaction sequence 89:
Step 1: GDP-mannose <=> GDP-4-dehydro-6-deoxy-D-mannose. GDP-mannose <=> GDP-4-dehydro-6-deoxy-D-mannose + H2O (R00888, EC 4.2.1.47). Catalysed by GDPmannose 4,6-dehydratase: gmds (118815651).
Step 2: GDP-4-dehydro-6-deoxy-D-mannose <=> GDP-L-fucose. GDP-L-fucose + NADP+ <=> GDP-4-dehydro-6-deoxy-D-mannose + NADPH + H+ (R05692, EC 1.1.1.271). Catalysed by GDP-L-fucose synthase: 118815864.

Reaction sequence 90:
Step 1: L-Fucose <=> L-Fucose 1-phosphate. ATP + L-Fucose <=> ADP + L-Fucose 1-phosphate (R03161, EC 2.7.1.52). Catalysed by fucokinase: 118811980.
Step 2: L-Fucose 1-phosphate <=> GDP-L-fucose. GTP + L-Fucose 1-phosphate <=> Diphosphate + GDP-L-fucose (R01951, EC 2.7.7.30). Catalysed by fucose-1-phosphate guanylyltransferase: fpgt (118813938).

Reaction sequence 91 (genes listed for only part of it):
Step 1: Cholesterol <=> 7alpha-Hydroxycholesterol. Reaction R01463. No gene is listed for this step.
Step 2: 7alpha-Hydroxycholesterol <=> 7alpha-Hydroxycholest-4-en-3-one. 7alpha-Hydroxycholesterol + NAD+ <=> 7alpha-Hydroxycholest-4-en-3-one + NADH + H+ (R04263, EC 1.1.1.181). Catalysed by cholest-5-ene-3beta,7alpha-diol 3beta-dehydrogenase: hsd3b7 (118800524).
Step 3: 7alpha-Hydroxycholest-4-en-3-one <=> 4-Cholesten-7alpha,12alpha-diol-3-one. Reaction R04826. No gene is listed for this step.
Step 4: 4-Cholesten-7alpha,12alpha-diol-3-one <=> 7alpha,12alpha-Dihydroxy-5beta-cholestan-3-one. 7alpha,12alpha-Dihydroxy-5beta-cholestan-3-one + NADP+ <=> 4-Cholesten-7alpha,12alpha-diol-3-one + NADPH + H+ (R04823, EC 1.3.1.3). Catalysed by 3-oxo-5-beta-steroid 4-dehydrogenase: 118811843, 118811844, 118812398.
Step 5: 7alpha,12alpha-Dihydroxy-5beta-cholestan-3-one <=> 3alpha,7alpha,12alpha-Trihydroxy-5beta-cholestane. Reaction R04824 or R04825. No gene is listed for this step.
Step 6: 3alpha,7alpha,12alpha-Trihydroxy-5beta-cholestane <=> 3alpha,7alpha,12alpha,26-Tetrahydroxy-5beta-cholestane. 3alpha,7alpha,12alpha-Trihydroxy-5beta-cholestane + Oxygen + 2 H+ + 2 Reduced adrenal ferredoxin <=> 3alpha,7alpha,12alpha,26-Tetrahydroxy-5beta-cholestane + H2O + 2 Oxidized adrenal ferredoxin (R04807, EC 1.14.15.15). Catalysed by cholestanetriol 26-monooxygenase: 118807247, si:ch211-113j14.1 (118807846), si:dkey-91i10.3 (118824141).
Step 7: 3alpha,7alpha,12alpha,26-Tetrahydroxy-5beta-cholestane <=> 3alpha,7alpha,12alpha-Trihydroxy-5beta-cholestan-26-al (R08759, EC 1.14.15.15). Catalysed by cholestanetriol 26-monooxygenase: 118807247, si:ch211-113j14.1, si:dkey-91i10.3.
Step 8: 3alpha,7alpha,12alpha-Trihydroxy-5beta-cholestan-26-al <=> 3alpha,7alpha,12alpha-Trihydroxy-5beta-cholestanoate. 3alpha,7alpha,12alpha-Trihydroxy-5beta-cholestan-26-al + Oxygen + 2 H+ + 2 Reduced adrenal ferredoxin <=> 3alpha,7alpha,12alpha-Trihydroxy-5beta-cholestanoate + H2O + 2 Oxidized adrenal ferredoxin (R08761, EC 1.14.15.15). Catalysed by cholestanetriol 26-monooxygenase: 118807247, si:ch211-113j14.1, si:dkey-91i10.3.
Step 9: 3alpha,7alpha,12alpha-Trihydroxy-5beta-cholestanoate <=> (25R)-3alpha,7alpha,12alpha-Trihydroxy-5beta-cholestan-26-oyl-CoA. Reaction R08733. No gene is listed for this step.
Step 10: (25R)-3alpha,7alpha,12alpha-Trihydroxy-5beta-cholestan-26-oyl-CoA <=> (25S)-3alpha,7alpha,12alpha-Trihydroxy-5beta-cholestan-26-oyl-CoA (R08734, EC 5.1.99.4). Catalysed by alpha-methylacyl-CoA racemase: amacr (118820110).
Step 11: (25S)-3alpha,7alpha,12alpha-Trihydroxy-5beta-cholestan-26-oyl-CoA <=> (24E)-3alpha,7alpha,12alpha-Trihydroxy-5beta-cholest-24-enoyl-CoA. Reaction R08735. No gene is listed for this step.
Step 12: (24E)-3alpha,7alpha,12alpha-Trihydroxy-5beta-cholest-24-enoyl-CoA <=> (24R,25R)-3alpha,7alpha,12alpha,24-Tetrahydroxy-5beta-cholestanoyl-CoA. (24R,25R)-3alpha,7alpha,12alpha,24-Tetrahydroxy-5beta-cholestanoyl-CoA <=> (24E)-3alpha,7alpha,12alpha-Trihydroxy-5beta-cholest-24-enoyl-CoA + H2O (R04813, EC 4.2.1.107). Catalysed by (3R)-3-hydroxyacyl-CoA dehydrogenase / 3a,7a,12a-trihydroxy-5b-cholest-24-enoyl-CoA hydratase / enoyl-CoA hydratase 2: hsd17b4.
Step 13: (24R,25R)-3alpha,7alpha,12alpha,24-Tetrahydroxy-5beta-cholestanoyl-CoA <=> 3alpha,7alpha,12alpha-Trihydroxy-5beta-24-oxocholestanoyl-CoA. (24R,25R)-3alpha,7alpha,12alpha,24-Tetrahydroxy-5beta-cholestanoyl-CoA + NAD+ <=> 3alpha,7alpha,12alpha-Trihydroxy-5beta-24-oxocholestanoyl-CoA + NADH + H+ (R04812, EC 1.1.1.-). Catalysed by (3R)-3-hydroxyacyl-CoA dehydrogenase / 3a,7a,12a-trihydroxy-5b-cholest-24-enoyl-CoA hydratase / enoyl-CoA hydratase 2: hsd17b4.
Step 14: 3alpha,7alpha,12alpha-Trihydroxy-5beta-24-oxocholestanoyl-CoA <=> Choloyl-CoA. Propanoyl-CoA + Choloyl-CoA <=> CoA + 3alpha,7alpha,12alpha-Trihydroxy-5beta-24-oxocholestanoyl-CoA (R03719, EC 2.3.1.176). Catalysed by sterol carrier protein 2: scp2a.
Step 15: Choloyl-CoA <=> Cholic acid. Choloyl-CoA + H2O <=> Cholic acid + CoA (R07296, EC 3.1.2.27). Catalysed by bile acid-CoA:amino acid N-acyltransferase: 118799894; acyl-CoA thioesterase 8: acot8 (118799914).
Step 16: From the product of step 2: 7alpha-Hydroxycholest-4-en-3-one <=> 7alpha-Hydroxy-5beta-cholestan-3-one. 7alpha-Hydroxy-5beta-cholestan-3-one + NADP+ <=> 7alpha-Hydroxycholest-4-en-3-one + NADPH + H+ (R04817, EC 1.3.1.3). Catalysed by 3-oxo-5-beta-steroid 4-dehydrogenase: 118811843, 118811844, 118812398.
Step 17: 7alpha-Hydroxy-5beta-cholestan-3-one <=> 3alpha,7alpha-Dihydroxy-5beta-cholestane. Reaction R04818 or R04819. No gene is listed for this step.
Step 18: 3alpha,7alpha-Dihydroxy-5beta-cholestane <=> 3alpha,7alpha,26-Trihydroxy-5beta-cholestane. 3alpha,7alpha-Dihydroxy-5beta-cholestane + Oxygen + 2 H+ + 2 Reduced adrenal ferredoxin <=> 3alpha,7alpha,26-Trihydroxy-5beta-cholestane + H2O + 2 Oxidized adrenal ferredoxin (R04806, EC 1.14.15.15). Catalysed by cholestanetriol 26-monooxygenase: 118807247, si:ch211-113j14.1, si:dkey-91i10.3.
Step 19: 3alpha,7alpha,26-Trihydroxy-5beta-cholestane <=> 3alpha,7alpha-Dihydroxy-5beta-cholestan-26-al (R08758, EC 1.14.15.15). Catalysed by cholestanetriol 26-monooxygenase: 118807247, si:ch211-113j14.1, si:dkey-91i10.3.
Step 20: 3alpha,7alpha-Dihydroxy-5beta-cholestan-26-al <=> 3alpha,7alpha-Dihydroxy-5beta-cholestanate. 3alpha,7alpha-Dihydroxy-5beta-cholestan-26-al + Oxygen + 2 H+ + 2 Reduced adrenal ferredoxin <=> 3alpha,7alpha-Dihydroxy-5beta-cholestanate + H2O + 2 Oxidized adrenal ferredoxin (R08760, EC 1.14.15.15). Catalysed by cholestanetriol 26-monooxygenase: 118807247, si:ch211-113j14.1, si:dkey-91i10.3.
Step 21: 3alpha,7alpha-Dihydroxy-5beta-cholestanate <=> (25R)-3alpha,7alpha-Dihydroxy-5beta-cholestanoyl-CoA. Reaction R08738. No gene is listed for this step.
Step 22: (25R)-3alpha,7alpha-Dihydroxy-5beta-cholestanoyl-CoA <=> (25S)-3alpha,7alpha-Dihydroxy-5beta-cholestanoyl-CoA (R08739, EC 5.1.99.4). Catalysed by alpha-methylacyl-CoA racemase: amacr.
Step 23: (25S)-3alpha,7alpha-Dihydroxy-5beta-cholestanoyl-CoA <=> (24E)-3alpha,7alpha-Dihydroxy-5beta-cholest-24-enoyl-CoA. Reaction R08740. No gene is listed for this step.
Step 24: (24E)-3alpha,7alpha-Dihydroxy-5beta-cholest-24-enoyl-CoA <=> (24R,25R)-3alpha,7alpha,24-Trihydroxy-5beta-cholestanoyl-CoA. (24E)-3alpha,7alpha-Dihydroxy-5beta-cholest-24-enoyl-CoA + H2O <=> (24R,25R)-3alpha,7alpha,24-Trihydroxy-5beta-cholestanoyl-CoA (R04809, EC 4.2.1.107). Catalysed by (3R)-3-hydroxyacyl-CoA dehydrogenase / 3a,7a,12a-trihydroxy-5b-cholest-24-enoyl-CoA hydratase / enoyl-CoA hydratase 2: hsd17b4.
Step 25: (24R,25R)-3alpha,7alpha,24-Trihydroxy-5beta-cholestanoyl-CoA <=> 3alpha,7alpha-Dihydroxy-5beta-24-oxocholestanoyl-CoA. (24R,25R)-3alpha,7alpha,24-Trihydroxy-5beta-cholestanoyl-CoA + NAD+ <=> 3alpha,7alpha-Dihydroxy-5beta-24-oxocholestanoyl-CoA + NADH + H+ (R04810, EC 1.1.1.-). Catalysed by (3R)-3-hydroxyacyl-CoA dehydrogenase / 3a,7a,12a-trihydroxy-5b-cholest-24-enoyl-CoA hydratase / enoyl-CoA hydratase 2: hsd17b4.
Step 26: 3alpha,7alpha-Dihydroxy-5beta-24-oxocholestanoyl-CoA <=> Chenodeoxycholoyl-CoA. Propanoyl-CoA + Chenodeoxycholoyl-CoA <=> CoA + 3alpha,7alpha-Dihydroxy-5beta-24-oxocholestanoyl-CoA (R04811, EC 2.3.1.176). Catalysed by sterol carrier protein 2: scp2a.
Step 27: Chenodeoxycholoyl-CoA <=> Chenodeoxycholate. Chenodeoxycholate + CoA <=> Chenodeoxycholoyl-CoA + H2O (R03974, EC 3.1.2.27). Catalysed by bile acid-CoA:amino acid N-acyltransferase: 118799894; acyl-CoA thioesterase 8: acot8.

Reaction sequence 92 (genes listed for only part of it):
Step 1: D-Ribulose 1,5-bisphosphate <=> 2-Phosphoglycolate + 3-Phospho-D-glycerate. Reaction R03140. No gene is listed for this step.
Step 2: 2-Phosphoglycolate <=> Glycolate. 2-Phosphoglycolate + H2O <=> Glycolate + Orthophosphate (R01334, EC 3.1.3.18). Catalysed by phosphoglycolate phosphatase: pgp (118809605).
Step 3: Glycolate + Oxygen <=> Glyoxylate + Hydrogen peroxide (R00475, EC 1.1.3.15). Catalysed by (S)-2-hydroxy-acid oxidase: hao2 (118800172), hao1 (118824161).
Step 4: Hydrogen peroxide => Oxygen. 2 Hydrogen peroxide <=> Oxygen + 2 H2O (R00009, EC 1.11.1.6). Catalysed by catalase: cat (118811972).
Step 5: From the product of step 3: Glyoxylate + L-Glutamate <=> 2-Oxoglutarate + Glycine. Glycine + 2-Oxoglutarate <=> Glyoxylate + L-Glutamate (R00372, EC 2.6.1.44). Catalysed by alanine-glyoxylate transaminase / (R)-3-amino-2-methylpropionate-pyruvate transaminase: agxt2 (118820452); alanine-glyoxylate transaminase / serine-glyoxylate transaminase / serine-pyruvate transaminase: agxtb (118804733), agxta (118808050).
Alternative to step 5: Glyoxylate <=> Glycine. L-Alanine + Glyoxylate <=> Pyruvate + Glycine (R00369, EC 2.6.1.44). Catalysed by alanine-glyoxylate transaminase / (R)-3-amino-2-methylpropionate-pyruvate transaminase: agxt2; alanine-glyoxylate transaminase / serine-glyoxylate transaminase / serine-pyruvate transaminase: agxtb, agxta.
Step 6: Glycine <=> L-Serine. Reaction R00945 (shmt1, shmt2), as in step 1 of reaction sequence 35.
Step 7: L-Serine + Glyoxylate <=> Hydroxypyruvate + Glycine (R00588, EC 2.6.1.45). Catalysed by alanine-glyoxylate transaminase / serine-glyoxylate transaminase / serine-pyruvate transaminase: agxtb, agxta.
Step 8: Hydroxypyruvate <=> D-Glycerate. D-Glycerate + NAD+ <=> Hydroxypyruvate + NADH + H+ (R01388, EC 1.1.1.81). Catalysed by glyoxylate/hydroxypyruvate reductase: grhpra (118807281), grhprb (118816499). Alternatively: D-Glycerate + NADP+ <=> Hydroxypyruvate + NADPH + H+ (R01392, EC 1.1.1.79, 1.1.1.81). Catalysed by glyoxylate/hydroxypyruvate reductase: grhpra, grhprb.
Step 9: D-Glycerate <=> 3-Phospho-D-glycerate. Reaction R01514. No gene is listed for this step.
Step 10: From the product of step 7: Glycine <=> Ammonia. Reaction R01221 (gldc, dldh, amt, gcsha, gcshb), as in step 4 of reaction sequence 52.

Reaction sequence 93 (genes listed for only part of it):
Step 1: GTP <=> Formamidopyrimidine nucleoside triphosphate. Reaction R00428 (gch2, gch1), as in step 1 of reaction sequence 29.
Step 2: Formamidopyrimidine nucleoside triphosphate <=> 2,5-Diaminopyrimidine nucleoside triphosphate. Reaction R05046 (gch2, gch1), as in step 2 of reaction sequence 29.
Step 3: 2,5-Diaminopyrimidine nucleoside triphosphate <=> 2,5-Diamino-6-(5'-triphosphoryl-3',4'-trihydroxy-2'-oxopentyl)-amino-4-oxopyrimidine. Reaction R05048 (gch2, gch1), as in step 3 of reaction sequence 29.
Step 4: 2,5-Diamino-6-(5'-triphosphoryl-3',4'-trihydroxy-2'-oxopentyl)-amino-4-oxopyrimidine <=> 7,8-Dihydroneopterin 3'-triphosphate. Reaction R04639 (gch2, gch1), as in step 4 of reaction sequence 29.
Step 5: 7,8-Dihydroneopterin 3'-triphosphate <=> Dihydroneopterin phosphate. Reaction R04638. No gene is listed for this step.
Step 6: Dihydroneopterin phosphate <=> 7,8-Dihydroneopterin. Reaction R04621. No gene is listed for this step.
Alternative to steps 5-6: 7,8-Dihydroneopterin 3'-triphosphate <=> 7,8-Dihydroneopterin. 7,8-Dihydroneopterin 3'-triphosphate + 3 H2O <=> 7,8-Dihydroneopterin + 3 Orthophosphate (R04620, EC 3.1.3.1). Catalysed by alkaline phosphatase: alpl (118799610), alp3 (118802267), alpi.1 (118818996), alpi.2 (118818997).
Step 7: 7,8-Dihydroneopterin <=> 6-(Hydroxymethyl)-7,8-dihydropterin. Reaction R03504. No gene is listed for this step.
Step 8: 6-(Hydroxymethyl)-7,8-dihydropterin <=> 6-Hydroxymethyl-7,8-dihydropterin diphosphate. Reaction R03503. No gene is listed for this step.
Step 9: From the product of step 7: 6-(Hydroxymethyl)-7,8-dihydropterin <=> Dihydropteroate. Reaction R03066. No gene is listed for this step.
Step 10: From the product of step 8: 6-Hydroxymethyl-7,8-dihydropterin diphosphate <=> Dihydropteroate. Reaction R03067. No gene is listed for this step.
Step 11: Dihydropteroate <=> Dihydrofolate. ATP + Dihydropteroate + L-Glutamate <=> ADP + Orthophosphate + Dihydrofolate (R02237, EC 6.3.2.17). Catalysed by folylpolyglutamate synthase: fpgs (118820460).
Step 12: Dihydrofolate <=> Tetrahydrofolate. Tetrahydrofolate + NAD+ <=> Dihydrofolate + NADH + H+ (R00936, EC 1.5.1.3). Catalysed by dihydrofolate reductase: zgc:153031 (118817999), dhfr (118827620). Alternatively: Tetrahydrofolate + NADP+ <=> Dihydrofolate + NADPH + H+ (R00939, EC 1.5.1.3). Catalysed by dihydrofolate reductase: zgc:153031, dhfr.

Reaction sequence 94 (genes listed for only part of it):
Step 1: 1-Phosphatidyl-D-myo-inositol <=> (GlcNAc)1 (Ino-P)1. UDP-N-acetyl-D-glucosamine + 1-Phosphatidyl-D-myo-inositol <=> UDP + G00143 (R05916, EC 2.4.1.198). Catalysed by phosphatidylinositol N-acetylglucosaminyltransferase subunit A: piga (118806773); phosphatidylinositol N-acetylglucosaminyltransferase subunit H: pigh (118815685); phosphatidylinositol N-acetylglucosaminyltransferase subunit C: pigc (118816147); phosphatidylinositol N-acetylglucosaminyltransferase subunit Q: pigq (118821692); phosphatidylinositol N-acetylglucosaminyltransferase subunit P: pigp (118824650); dolichol phosphate-mannose biosynthesis regulatory protein: dpm2 (118814696).
Step 2: (GlcNAc)1 (Ino-P)1 <=> (GlcN)1 (Ino-P)1. G00143 + H2O <=> G00144 + Acetate (R05917, EC 3.5.1.89). Catalysed by N-acetylglucosaminylphosphatidylinositol deacetylase: pigl (118814786).
Step 3: (GlcN)1 (Ino-P)1 <=> (GlcN)1 (Ino(acyl)-P)1. Reaction R05918. No gene is listed for this step.
Step 4: (GlcN)1 (Ino(acyl)-P)1 <=> (GlcN)1 (Ino(acyl)-P)1 (Man)1. Dolichyl phosphate D-mannose + G00145 <=> Dolichyl phosphate + G00146 (R05919, EC 2.4.1.-). Catalysed by GPI mannosyltransferase 1 subunit M: pigm (118798833); GPI mannosyltransferase 1 subunit X: pigx (118818955).
Step 5: (GlcN)1 (Ino(acyl)-P)1 (Man)1 <=> (GlcN)1 (Ino(acyl)-P)1 (Man)2. G00146 + Dolichyl phosphate D-mannose <=> G13128 + Dolichyl phosphate (R12350, EC 2.4.1.-). Catalysed by GPI mannosyltransferase 2: pigv (118819520).
Step 6: (GlcN)1 (Ino(acyl)-P)1 (Man)2 <=> (GlcN)1 (Ino(acyl)-P)1 (Man)2 (EtN)1 (P)1. G13128 + Phosphatidylethanolamine <=> G00148 + 1,2-Diacyl-sn-glycerol (R12351, EC 2.7.-.-). Catalysed by GPI ethanolamine phosphate transferase 1: pign (118798960).
Step 7: (GlcN)1 (Ino(acyl)-P)1 (Man)2 (EtN)1 (P)1 <=> (GlcN)1 (Ino(acyl)-P)1 (Man)3 (EtN)1 (P)1. Dolichyl phosphate D-mannose + G00148 <=> Dolichyl phosphate + G00149 (R05922, EC 2.4.1.-). Catalysed by GPI mannosyltransferase 3: pigb (118817702).
Step 8: (GlcN)1 (Ino(acyl)-P)1 (Man)3 (EtN)1 (P)1 <=> (GlcN)1 (Ino(acyl)-P)1 (Man)3 (EtN)2 (P)2. Phosphatidylethanolamine + G00149 <=> 1,2-Diacyl-sn-glycerol + G13044 (R08107, EC 2.7.-.-). Catalysed by GPI ethanolamine phosphate transferase 2/3 subunit F: pigf (118809273); GPI ethanolamine phosphate transferase 3 subunit O: pigo (118825198).
Step 9: (GlcN)1 (Ino(acyl)-P)1 (Man)3 (EtN)2 (P)2 <=> (GlcN)1 (Ino(acyl)-P)1 (Man)3 (EtN)3 (P)3. Phosphatidylethanolamine + G13044 <=> 1,2-Diacyl-sn-glycerol + G13152 (R12702, EC 2.7.-.-). Catalysed by GPI ethanolamine phosphate transferase 2/3 subunit F: pigf; ethanolamine phosphate transferase 2 subunit G: pigg (118806933).

Reaction sequence 95 (genes listed for only part of it):
Step 1: L-Tryptophan <=> L-Formylkynurenine. Reaction R00678 (tdo2a, tdo2b, ido1), as in step 1 of reaction sequence 23.
Step 2: L-Formylkynurenine <=> L-Kynurenine. Reaction R01959 (afmid), as in step 2 of reaction sequence 23.
Step 3: L-Kynurenine <=> 3-Hydroxy-L-kynurenine. Reaction R01960 (118810616), as in step 3 of reaction sequence 23.
Step 4: 3-Hydroxy-L-kynurenine <=> 3-Hydroxyanthranilate. Reaction R02668 (kynu), as in step 4 of reaction sequence 23.
Step 5: 3-Hydroxyanthranilate <=> 2-Amino-3-carboxymuconate semialdehyde. Reaction R02665 (haao), as in step 5 of reaction sequence 23.
Step 6: 2-Amino-3-carboxymuconate semialdehyde <=> Quinolinate. Quinolinate + H2O <=> 2-Amino-3-carboxymuconate semialdehyde (R04293). Non-enzymatic.
Step 7: Quinolinate <=> Nicotinate D-ribonucleotide. Reaction R03348. No gene is listed for this step.
Step 8: Nicotinate D-ribonucleotide <=> Deamino-NAD+. ATP + Nicotinate D-ribonucleotide <=> Diphosphate + Deamino-NAD+ (R03005, EC 2.7.7.1, 2.7.7.18). Catalysed by nicotinamide mononucleotide adenylyltransferase: 118822312, nmnat3 (118825725), nmnat2 (118826680).
Step 9: Deamino-NAD+ <=> NAD+. ATP + Deamino-NAD+ + L-Glutamine + H2O <=> AMP + Diphosphate + NAD+ + L-Glutamate (R00257, EC 6.3.5.1). Catalysed by NAD+ synthase (glutamine-hydrolysing): nadsyn1 (118819112).

Reaction sequence 96:
Step 1: L-Glutamine <=> Carbamoyl phosphate. 2 ATP + L-Glutamine + HCO3- + H2O <=> 2 ADP + Orthophosphate + L-Glutamate + Carbamoyl phosphate (R00575, EC 6.3.5.5). Catalysed by carbamoyl-phosphate synthase / aspartate carbamoyltransferase / dihydroorotase: cad (118815206).
Step 2: Carbamoyl phosphate <=> N-Carbamoyl-L-aspartate. Carbamoyl phosphate + L-Aspartate <=> Orthophosphate + N-Carbamoyl-L-aspartate (R01397, EC 2.1.3.2). Catalysed by carbamoyl-phosphate synthase / aspartate carbamoyltransferase / dihydroorotase: cad.
Step 3: N-Carbamoyl-L-aspartate <=> (S)-Dihydroorotate. (S)-Dihydroorotate + H2O <=> N-Carbamoyl-L-aspartate (R01993, EC 3.5.2.3). Catalysed by carbamoyl-phosphate synthase / aspartate carbamoyltransferase / dihydroorotase: cad.
Step 4: (S)-Dihydroorotate <=> Orotate. (S)-Dihydroorotate + Quinone <=> Orotate + Hydroquinone (R01868, EC 1.3.5.2). Catalysed by dihydroorotate dehydrogenase: dhodh (118818998).
Step 5: Orotate + 5-Phospho-alpha-D-ribose 1-diphosphate <=> Orotidine 5'-phosphate. Orotidine 5'-phosphate + Diphosphate <=> Orotate + 5-Phospho-alpha-D-ribose 1-diphosphate (R01870, EC 2.4.2.10). Catalysed by uridine monophosphate synthetase: umps (118812156).
Step 6: Orotidine 5'-phosphate <=> UMP. Orotidine 5'-phosphate <=> UMP + CO2 (R00965, EC 4.1.1.23). Catalysed by uridine monophosphate synthetase: umps.

Reaction sequence 97 (genes listed for only part of it):
Step 1: Propanoyl-CoA <=> Propenoyl-CoA. Electron-transferring flavoprotein + Propanoyl-CoA <=> Reduced electron-transferring flavoprotein + Propenoyl-CoA (R04432, EC 1.3.8.1). Catalysed by butyryl-CoA dehydrogenase: acads. Alternatively: Propanoyl-CoA + Oxygen <=> Propenoyl-CoA + Hydrogen peroxide (R12356, EC 1.3.3.6). Catalysed by acyl-CoA oxidase: acox1, acox3.
Step 2: Propenoyl-CoA <=> 3-Hydroxypropionyl-CoA. 3-Hydroxypropionyl-CoA <=> Propenoyl-CoA + H2O (R03045, EC 4.2.1.17). Catalysed by enoyl-CoA hydratase: echs1; enoyl-CoA hydratase / 3-hydroxyacyl-CoA dehydrogenase / 3,2-trans-enoyl-CoA isomerase: ehhadh; enoyl-CoA hydratase / long-chain 3-hydroxyacyl-CoA dehydrogenase: hadhaa, hadhab.
Step 3: 3-Hydroxypropionyl-CoA <=> 3-Hydroxypropanoate. 3-Hydroxypropanoate + CoA <=> 3-Hydroxypropionyl-CoA + H2O (R03158, EC 3.1.2.4). Catalysed by 3-hydroxyisobutyryl-CoA hydrolase: hibch (118807868).
Step 4: 3-Hydroxypropanoate <=> 3-Oxopropanoate. Reaction R01608. No gene is listed for this step.
Step 5: 3-Oxopropanoate <=> Acetyl-CoA. 3-Oxopropanoate + CoA + NAD+ <=> Acetyl-CoA + CO2 + NADH + H+ (R00705, EC 1.2.1.18, 1.2.1.27). Catalysed by malonate-semialdehyde dehydrogenase (acetylating) / methylmalonate-semialdehyde dehydrogenase: aldh6a1 (118823386). Alternatively: 3-Oxopropanoate + CoA + NADP+ <=> Acetyl-CoA + CO2 + NADPH + H+ (R00706, EC 1.2.1.18). Catalysed by malonate-semialdehyde dehydrogenase (acetylating) / methylmalonate-semialdehyde dehydrogenase: aldh6a1.

Reaction sequence 98 (genes listed for only part of it):
Step 1: L-Glutamyl-tRNA(Glu) <=> (S)-4-Amino-5-oxopentanoate. Reaction R04109. No gene is listed for this step.
Step 2: (S)-4-Amino-5-oxopentanoate <=> 5-Aminolevulinate. Reaction R02272. No gene is listed for this step.
Step 3: 5-Aminolevulinate <=> Porphobilinogen. Reaction R00036 (alad), as in step 2 of reaction sequence 21.
Step 4: Porphobilinogen <=> Hydroxymethylbilane. Reaction R00084 (hmbsa, 118819966), as in step 3 of reaction sequence 21.
Step 5: Hydroxymethylbilane <=> Uroporphyrinogen III. Reaction R03165 (uros), as in step 4 of reaction sequence 21.
Step 6: Uroporphyrinogen III <=> Coproporphyrinogen III. Reaction R03197 (urod), as in step 5 of reaction sequence 21.
Step 7: Coproporphyrinogen III <=> Coproporphyrin III. Coproporphyrinogen III + 3 Oxygen <=> Coproporphyrin III + 3 Hydrogen peroxide (R04178, EC 1.3.3.15). Catalysed by protoporphyrinogen/coproporphyrinogen III oxidase: ppox.
Step 8: Coproporphyrin III <=> Fe-coproporphyrin III. Fe-coproporphyrin III + 2 H+ <=> Coproporphyrin III + Fe2+ (R11329, EC 4.99.1.9). Catalysed by protoporphyrin/coproporphyrin ferrochelatase: fech.
Step 9: Fe-coproporphyrin III <=> Heme. Reaction R11522. No gene is listed for this step.

Reaction sequence 99 (genes listed for only part of it):
Step 1: [Protein]-L-serine + UDP-N-acetyl-D-galactosamine <=> Tn antigen. UDP-N-acetyl-D-galactosamine + [Protein]-L-serine <=> UDP + Tn antigen (R05907, EC 2.4.1.41). Catalysed by polypeptide N-acetylgalactosaminyltransferase: galnt1 (118798690), galnt17 (118799611), galnt13 (118805269), galnt12 (118805550), galnt4 (118805551), galnt3 (118806106), 118806508, 118806517, 118806645, galnt18a (118806711), 118807892, galnt2 (118810562), galnt7 (118810825), galntl6 (118810826), 118812277, galnt14 (118815219), galnt11 (118815584), galnt18b (118819444), galnt10 (118820191), 118822369, galnt6 (118822600), galnt16 (118823641), galnt9 (118827552).
Step 2: Tn antigen <=> Thomsen-Friedenreich antigen. UDP-D-galactose + Tn antigen <=> UDP + Thomsen-Friedenreich antigen (R05908, EC 2.4.1.122). Catalysed by glycoprotein-N-acetylgalactosamine 3-beta-galactosyltransferase: 118805260, 118805263, c1galt1lb (118808250), c1galt1la (118822792); C1GALT1-specific chaperone 1: c1galt1c1 (118807152).
Step 3: Thomsen-Friedenreich antigen <=> (Gal)1 (GalNAc)1 (GlcNAc)1 (Ser/Thr)1. UDP-N-acetyl-D-glucosamine + Thomsen-Friedenreich antigen <=> UDP + G00025 (R05912, EC 2.4.1.102). Catalysed by beta-1,3-galactosyl-O-glycosyl-glycoprotein beta-1,6-N-acetylglucosaminyltransferase: 118813315; N-acetylglucosaminyltransferase 3, mucin type: gcnt3 (118811687); beta-1,6-N-acetylglucosaminyltransferase 4: gcnt4a (118827630).
Step 4: From the product of step 1: Tn antigen <=> (GalNAc)1 (GlcNAc)1 (Ser/Thr)1. Reaction R05909. No gene is listed for this step.
Step 5: (GalNAc)1 (GlcNAc)1 (Ser/Thr)1 <=> (GalNAc)1 (GlcNAc)2 (Ser/Thr)1. UDP-N-acetyl-D-glucosamine + G00028 <=> UDP + G00029 (R05915, EC 2.4.1.148). Catalysed by N-acetylglucosaminyltransferase 3, mucin type: gcnt3.
Step 6: From the product of step 1: Tn antigen <=> (GalNAc)1 (GlcNAc)1 (Ser/Thr)1. UDP-N-acetyl-D-glucosamine + Tn antigen <=> UDP + G00031 (R05910, EC 2.4.1.102). Catalysed by beta-1,3-galactosyl-O-glycosyl-glycoprotein beta-1,6-N-acetylglucosaminyltransferase: 118813315.

Reaction sequence 100 (genes listed for only part of it):
Step 1: L-Aspartate <=> Iminoaspartate. L-Aspartate + NAD+ <=> Iminoaspartate + NADH + H+ (R07410, EC 1.4.1.21). Catalysed by aspartate dehydrogenase: aspdh (118821268). Alternatively: L-Aspartate + NADP+ <=> Iminoaspartate + NADPH + H+ (R07407, EC 1.4.1.21). Catalysed by aspartate dehydrogenase: aspdh.
Step 2: Iminoaspartate <=> Quinolinate. Reaction R04292. No gene is listed for this step.
Step 3: Quinolinate <=> Nicotinate D-ribonucleotide. Reaction R03348. No gene is listed for this step.
Step 4: Nicotinate D-ribonucleotide <=> Deamino-NAD+. Reaction R03005 (118822312, nmnat3, nmnat2), as in step 8 of reaction sequence 95.
Step 5: Deamino-NAD+ <=> NAD+. Reaction R00257 (nadsyn1), as in step 9 of reaction sequence 95.

Reaction sequence 101:
Step 1: Octanoyl-[acp] <=> [Lipoyl-carrier protein E2]-N6-octanoyl-L-lysine. Octanoyl-[acp] + Lipoyl-carrier protein E2 <=> [Lipoyl-carrier protein E2]-N6-octanoyl-L-lysine + Acyl-carrier protein (R12427, EC 2.3.1.181). Catalysed by lipoyltransferase 1: lipt1.
Step 2: [Lipoyl-carrier protein E2]-N6-octanoyl-L-lysine <=> Enzyme N6-(dihydrolipoyl)lysine. [Lipoyl-carrier protein E2]-N6-octanoyl-L-lysine + [Fe-S] cluster scaffold protein carrying a [4Fe-4S]2+ cluster + 2 S-Adenosyl-L-methionine + 2 Reduced [2Fe-2S] ferredoxin + 8 H+ <=> Enzyme N6-(dihydrolipoyl)lysine + [Fe-S] cluster scaffold protein + 2 Hydrogen sulfide + 4 Fe2+ + 2 L-Methionine + 2 5'-Deoxyadenosine + 2 Oxidized [2Fe-2S] ferredoxin (R12423, EC 2.8.1.8). Catalysed by lipoyl synthase: lias.
Step 3: From the substrate of step 1: Octanoyl-[acp] <=> [Glycine cleavage system H]-N6-octanoyl-L-lysine. Reaction R12428 (lipt2), as in step 1 of reaction sequence 79.
Step 4: [Glycine cleavage system H]-N6-octanoyl-L-lysine <=> Dihydrolipoylprotein. Reaction R12424 (lias), as in step 2 of reaction sequence 79.

Reaction sequence 102 (genes listed for only part of it):
Step 1: Betaine <=> N,N-Dimethylglycine. Reaction R13016. No gene is listed for this step.
Step 2: N,N-Dimethylglycine <=> Sarcosine. Reaction R01565 (dmgdh), as in step 2 of reaction sequence 80.
Step 3: Sarcosine <=> Glycine. Sarcosine + H2O + Oxygen <=> Glycine + Formaldehyde + Hydrogen peroxide (R00610, EC 1.5.3.1). Catalysed by sarcosine oxidase / L-pipecolate oxidase: pipox (118801289).
Step 4: Glycine <=> L-Serine. Reaction R00945 (shmt1, shmt2), as in step 1 of reaction sequence 35.
Step 5: L-Serine <=> Pyruvate. L-Serine <=> Pyruvate + Ammonia (R00220, EC 4.3.1.17, 4.3.1.19). Catalysed by threonine dehydratase: 118810651; L-serine/L-threonine ammonia-lyase: sdsl (118824011), 118827027.

Reaction sequence 103 (genes listed for only part of it):
Step 1: Pregnenolone <=> 17alpha-Hydroxypregnenolone. Reaction R03783. No gene is listed for this step.
Step 2: 17alpha-Hydroxypregnenolone <=> 17alpha-Hydroxyprogesterone. 17alpha-Hydroxypregnenolone + NAD+ <=> 17alpha-Hydroxyprogesterone + NADH + H+ (R03327, EC 1.1.1.145, 5.3.3.1). Catalysed by 3beta-hydroxy-Delta5-steroid dehydrogenase / steroid Delta-isomerase: hsd3b1.
Step 3: 17alpha-Hydroxyprogesterone <=> 5alpha-Pregnan-17alpha-ol-3,20-dione. 5alpha-Pregnan-17alpha-ol-3,20-dione + NADP+ <=> 17alpha-Hydroxyprogesterone + NADPH + H+ (R13215, EC 1.3.1.22). Catalysed by 3-oxo-5-alpha-steroid 4-dehydrogenase 1: srd5a1.
Step 4: 5alpha-Pregnan-17alpha-ol-3,20-dione <=> 5alpha-Pregnane-3alpha,17alpha-diol-20-one. Reaction R13216 or R13217. No gene is listed for this step.
Step 5: 5alpha-Pregnane-3alpha,17alpha-diol-20-one <=> Androsterone. Reaction R13218. No gene is listed for this step.
Step 6: Androsterone <=> Androstan-3alpha,17beta-diol. Androsterone + NADPH + H+ <=> Androstan-3alpha,17beta-diol + NADP+ (R13219, EC 1.1.1.64). Catalysed by testosterone 17beta-dehydrogenase (NADP+): hsd17b3.

Name of this pathway: Metabolic pathways - Colossoma macropomum (tambaqui)
KEGG pathway cmao01100
